Escherichia_coli_K12_SEED_model (ErlonMendes/Engenharia-Quimica-MATLAB): D-gluconate and ketogluconates metabolism
Organism: Escherichia coli K-12
5 reactions and 5 genes.

1. L-Idonate:NADP oxidoreductase, EC 1.1.1.128
   NADP + L-Idonate ⇌ NADPH + H+ + 5-Dehydrogluconate  (cytosol)
   Genes: peg.4177

2. L-Idonate:NAD oxidoreductase, EC 1.1.1.264
   NAD + L-Idonate ⇌ NADH + H+ + 5-Dehydrogluconate  (cytosol)
   Genes: peg.4177

3. D-Gluconate:NADP+ 5-oxidoreductase, EC 1.1.1.69
   NADP + GLCN ⇌ NADPH + H+ + 5-Dehydrogluconate  (cytosol)
   Genes: peg.4176

4. D-gluconate:NADP+ oxidoreductase, EC 1.1.1.215
   NADP + GLCN ⇌ NADPH + H+ + 2-Dehydro-D-gluconate  (cytosol)
   Genes: peg.3485

5. ATP:D-Gluconate 6-phosphotransferase, EC 2.7.1.12
   ATP + GLCN ⇌ ADP + 6-Phospho-D-gluconate  (cytosol)
   Genes: (peg.3369) or (peg.4178)